Galactose metabolism in an organism or community that the file does not name
Subsystem of BC07LN_41 (blhansen/GEM_method_review), a genome-scale metabolic model of an organism or community that the file does not name. It holds 4 reactions and 6 genes.
The model file names no subsystems; reactions are grouped by the subsystem or pathway that their identifiers have in BiGG, VMH, KEGG or MetaCyc, so a group may be only a fragment of its pathway.

- ATP(4-) + D-galactose => ADP(3-) + alpha-D-galactose 1-phosphate(2-) + H+ in the cytoplasm. galactokinase, encoded by HGNC:4118 or HGNC:4119.
- alpha-D-galactose 1-phosphate(2-) + H+ + UTP(4-) <=> diphosphate(3-) + UDP-D-galactose(2-) in the cytoplasm. galactose-1-phosphate uridylyltransferase (EC 2.7.7.10, 2.7.7.64), encoded by HGNC:4135.
- alpha-D-glucose 1-phosphate(2-) + H+ + UTP(4-) <=> diphosphate(3-) + UDP-D-glucose(2-) in the cytoplasm. UTP-glucose-1-phosphate uridylyltransferase, encoded by HGNC:12527 or HGNC:12527.
- D-galactose + H+ + NADPH(4-) <=> galactitol + NADP(3-) in the cytoplasm. D-Galactose:NADP+ 1-oxidoreductase (EC 1.1.1.21), encoded by HGNC:380 or HGNC:381.

Genes: HGNC:4118, HGNC:4119, HGNC:380, HGNC:381, HGNC:4135, HGNC:12527